Glycerophospholipid metabolism in Homo sapiens
Subsystem of blankName (saracardoso/Metabolic_Models), a genome-scale metabolic model of Homo sapiens. It holds 94 reactions and 109 genes.

reaction | equation | compartment | EC | gene rule | PMID
MAR00448 | ATP + glycerol → ADP + H+ + sn-glycerol-3-phosphate | mitochondria | 2.7.1.30 | GK5 or GK2 or GK or GK3 | 6316940
MAR00579 | sn-glycerol-3-phosphate + acyl-CoA pool → CoA + 1-acylglycerol-3P pool | mitochondria | 2.3.1.15 | GPAM or GPAT3 or GPAT4 or GPAT2 | 12573444, 17170135, 17389595
MAR00580 | 1-acylglycerol-3P pool + acyl-CoA pool → CoA + phosphatidate-CL pool | mitochondria | 2.3.1.51 | ABHD5 or AGPAT4 or MBOAT2 or AGPAT5 or AGPAT3 or AGPAT2 or MBOAT1 or LCLAT1 or AGPAT1 | 16620771
MAR00581 | CTP + H+ + phosphatidate-CL pool → CDP-diacylglycerol-CL pool + PPi | mitochondria | 2.7.7.41 | CDS2 or CDS1 | 1330695, 9115637
MAR00582 | CDP-diacylglycerol-CL pool + sn-glycerol-3-phosphate → CMP + H+ + PGP-CL pool | mitochondria | 2.7.8.5 | PGS1 | 10799718, 12531542, 566612
MAR00584 | H2O + PGP-CL pool → PG-CL pool + Pi | mitochondria | 3.1.3.27 | - | 10799718, 12531542, 566612
MAR00586 | CDP-diacylglycerol-CL pool + PG-CL pool → CL pool + CMP + H+ | mitochondria | 2.7.8.- | CRLS1 | 10799718, 12531542, 1550861, 566612, 7833797
MAR00481 | DHAP + H+ + NADH → NAD+ + sn-glycerol-3-phosphate | peroxisome | 1.1.1.8 | GPD1L or GPD1 | 17045662, 7772607
MAR00589 | 1-acylglycerol-3P pool + acyl-CoA pool → CoA + phosphatidate-LD-PC pool | cytosol | 2.3.1.51 | ABHD5 or AGPAT4 or MBOAT2 or AGPAT5 or AGPAT3 or AGPAT2 or MBOAT1 or LCLAT1 or AGPAT1 | 16620771
MAR00597 | H2O + phosphatidate-LD-PC pool → 1,2-diacylglycerol-LD-PC pool + Pi | cytosol | 3.1.3.4 | PLPP1 or LPIN2 or PLPPR2 or PLPPR4 or PLPPR3 or LPIN3 or LPIN1 or PLPP2 or PLPP5 or PLPP3 or PLPP4 | 8403799, 9370313
MAR00625 | 1,2-diacylglycerol-LD-PC pool + CDP-choline → CMP + H+ + PC-LD pool | cytosol | 2.7.8.2 | CHPT1 or CEPT1 | 3029085, 6295501
MAR00623 | PC-LD pool + serine → choline + PS-LD pool | cytosol | 2.7.8.29 | PTDSS1 | 10718344, 10600531
MAR00636 | ATP + choline → ADP + H+ + phosphocholine | cytosol | 2.7.1.32 | CHKB or CHKA | 11964179, 1618328, 199433, 9370318
MAR00638 | CTP + H+ + phosphocholine → CDP-choline + PPi | cytosol | 2.7.7.15 | PCYT1B or PCYT1A | 10480912, 2557076, 8385107, 9593753
MAR00468 | 1,2-diacylglycerol-bile-PC pool + CDP-choline → bile-PC pool + CMP + H+ | cytosol | 2.7.8.2 | CHPT1 or CEPT1 | 3029085, 6295501
MAR08424 | H2O + phosphocholine → choline + Pi | cytosol | 3.1.3.75 | PHOSPHO1 | - Closed in the default model.
MAR00640 | acetyl-CoA + choline → acetylcholine + CoA | cytosol | 2.3.1.6 | CHAT | - Closed in the default model.
MAR00641 | acetylcholine + H2O → acetate + choline + H+ | cytosol | 3.1.1.7, 3.1.1.8 | ACHE or BCHE | - Closed in the default model.
MAR00627 | H+ + PS-LD pool → CO2 + PE-LD pool | cytosol | 4.1.1.65 | PISD | -
MAR00622 | PE-LD pool + serine → ethanolamine + PS-LD pool | cytosol | 2.7.8.29 | PTDSS2 | 15052332 Closed in the default model.
MAR00647 | ethanolamine → acetaldehyde + H+ + NH3 | cytosol | 4.3.1.7 | - | - Closed in the default model.
MAR00648 | ATP + ethanolamine → ADP + ethanolamine-phosphate + H+ | cytosol | 2.7.1.82 | CHKB or CHKA or ETNK1 or ETNK2 | 216713, 9370318 Closed in the default model.
MAR00649 | ethanolamine-phosphate + H2O → ethanolamine + Pi | cytosol | 3.1.3.75 | PHOSPHO1 | 14983068 Closed in the default model.
MAR00651 | CTP + ethanolamine-phosphate + H+ → CDP-ethanolamine + PPi | cytosol | 2.7.7.14 | PCYT2 | 8385107
MAR00614 | 1,2-diacylglycerol-LD-PE pool + CDP-ethanolamine → CMP + H+ + PE-LD pool | cytosol | 2.7.8.1 | CEPT1 or SELENOI | 17132865
MAR00642 | H2O + PE-LD pool → ethanolamine + H+ + phosphatidate-LD-PE pool | cytosol | 3.1.4.4 | PLD1 or PLD3 or PLD2 or PLD4 | 1869526 Closed in the default model.
MAR00598 | H2O + phosphatidate-LD-PE pool → 1,2-diacylglycerol-LD-PE pool + Pi | cytosol | 3.1.3.4 | PLPP1 or LPIN2 or PLPPR2 or PLPPR4 or PLPPR3 or LPIN3 or LPIN1 or PLPP2 or PLPP5 or PLPP3 or PLPP4 | 8403799, 9370313
MAR00643 | H2O + PE-LD pool → 1-acyl-PE pool + H+ + fatty acid pool | cytosol | 3.1.1.4 | PLA2G10 or PLA2G3 or PLA2G4C or PLA2G4A or PLA2G2D or PLA2G12A or PLA2G5 or PLA2G12B or PLA2G2F or PLA2G4D or PLB1 or PLA2G4F or JMJD7-PLA2G4B or PLA2G1B or PLAAT3 or PLA2G6 or PLA2G2C or PLA2G4E or PLA2G2A or PLA2G2E or PLA2G4B | -
MAR00644 | 1-acyl-PE pool + acyl-CoA pool → CoA + PE-LD pool | cytosol | 2.3.1.23 | LPCAT2 or LPCAT3 or LPCAT1 or LPCAT4 | - Closed in the default model.
MAR00653 | PE-LD pool + SAM → H+ + PE-NME-LD pool + SAH | cytosol | 2.1.1.17 | PEMT | -
MAR00654 | PE-NME-LD pool + SAM → H+ + PPE-NME2-LD pool + SAH | cytosol | 2.1.1.17 | PEMT | 12431977
MAR00657 | PPE-NME2-LD pool + SAM → H+ + PC-LD pool + SAH | cytosol | 2.1.1.17 | PEMT | 12431977
MAR00629 | H2O + PC-LD pool → choline + H+ + phosphatidate-LD-PC pool | cytosol | 3.1.4.4 | PLD1 or PLD3 or PLD2 or PLD4 or PLD6 | 10425394, 10818442, 1869526 Closed in the default model.
MAR00630 | H2O + PC-LD pool → 2-lysolecithin pool + H+ + fatty acid pool | cytosol | 3.1.1.4 | PLA2G10 or PLA2G3 or PLA2G4C or PLA2G4A or PLA2G2D or PLA2G12A or PLA2G5 or PLA2G12B or PLA2G2F or PLA2G4D or PLB1 or PLA2G4F or JMJD7-PLA2G4B or PLA2G1B or PLAAT3 or PLA2G6 or PLA2G2C or PLA2G4E or PLA2G2A or PLA2G2E or PLA2G4B | 11275266, 14744027, 7356635 Closed in the default model.
MAR00632 | 2-lysolecithin pool + acyl-CoA pool → CoA + PC-LD pool | cytosol | 2.3.1.23 | LPCAT2 or LPCAT3 or LPCAT1 or LPCAT4 | -
MAR00634 | cholesterol + PC-LD pool → 2-lysolecithin pool + cholesterol-ester pool | cytosol | 2.3.1.43 | LCAT | 4335615, 4340992, 9829992 Closed in the default model.
MAR00633 | 2-lysolecithin pool + H2O → H+ + sn-glycerol-3-PC + fatty acid pool | cytosol | 3.1.1.5 | LYPLA2 or PNPLA6 or PLA2G15 or LGALS13 or CLC or PLA2G4A or LYPLA1 or PNPLA7 or PNPLA8 or PLB1 or ASPG or CLCF1 | - Closed in the default model.
MAR00635 | H2O + sn-glycerol-3-PC → choline + H+ + sn-glycerol-3-phosphate | cytosol | 3.1.4.2 | GPCPD1 | -
MAR00483 | sn-glycerol-3-phosphate [cytosol] + ubiquinone [mitochondria] → DHAP [cytosol] + ubiquinol [mitochondria] | several | 1.1.5.3 | GPD2 | 11955283, 2115809, 2923620, 3338458, 340460, 8401296, 8549872, 8579375, 9171333, 9244403, 9559543
MAR00478 | DHAP + H+ + NADPH → NADP+ + sn-glycerol-3-phosphate | cytosol | 1.1.1.94 | GPD1 | 16460752
MAR00482 | FAD + sn-glycerol-3-phosphate → DHAP + FADH2 | cytosol | 1.1.5.3 | GPD2 | -
MAR00479 | DHAP + H+ + NADH → NAD+ + sn-glycerol-3-phosphate | cytosol | 1.1.1.8 | GPD1L or GPD1 | 17045662, 7772607
Phosphatidyl-CMP: Glycerophosphate Phosphatidyltransferase | sn-glycerol-3-phosphate + CDP-diacylglycerol-CL pool → CMP + H+ + PGP-CL pool | cytosol | 2.7.8.11 | PGS1 | 10799718
Phosphatidylglycerol Phosphate Phosphatase (Homo Sapiens) | H2O + PGP-CL pool → Pi + PG-CL pool | cytosol | 3.1.3.27 | PTPMT1 | 10799718
Cardiolipin Synthase (Homo Sapiens) | PG-CL pool + CDP-diacylglycerol-CL pool → CL pool + CMP + H+ | cytosol | 2.3.1.21 | CRLS1 | 10799718
MAR09805 | H2O + sn-glycerol-3-PC → glycerol + H+ + phosphocholine | cytosol | 3.1.4.38 | ENPP6 | - Closed in the default model.
MAR00450 | ATP + glycerol → ADP + H+ + sn-glycerol-3-phosphate | cytosol | 2.7.1.30 | GK5 or GK2 or GK or GK3 | 15845384, 6316940
Glycerophosphocholine Phosphodiesterase | H2O + sn-glycerol-3-PC → choline + H+ + Glycerol 2-Phosphate | cytosol | 3.1.4.2 | GPCPD1 | 182119, 3829393
MAR07597 | alkyl-glycerone-3-phosphate + 2 H+ + NADPH + fatty acid pool → 2-acyl-1-alkyl-sn-glycero-3-phosphate + H2O + NADP+ | cytosol | - | - | -
MAR00645 | 1-acyl-PE pool + H2O → H+ + sn-glycerol-3-PE + fatty acid pool | cytosol | 3.1.1.5 | LYPLA2 or PNPLA6 or PLA2G15 or LGALS13 or CLC or PLA2G4A or LYPLA1 or PNPLA7 or PNPLA8 or PLB1 or ASPG or CLCF1 | -
MAR00646 | H2O + sn-glycerol-3-PE → ethanolamine + H+ + sn-glycerol-3-phosphate | cytosol | 3.1.4.2 | GPCPD1 | -
MAR00615 | 1,2-diacylglycerol-LD-PS pool + CDP-ethanolamine → CMP + H+ + PE-PS-LD pool | cytosol | 2.7.8.1 | CEPT1 or SELENOI | 17132865
MAR00616 | CO2 + PE-PS-LD pool → H+ + PS-LD pool | cytosol | 4.1.1.65 | PISD | 15052332, 6859873, 9211308
MAR00660 | H2O + PS-LD pool → H+ + phosphatidate-LD-PS pool + serine | cytosol | 3.1.4.4 | PLD1 or PLD3 or PLD2 or PLD4 | 11182251 Closed in the default model.
MAR00599 | H2O + phosphatidate-LD-PS pool → 1,2-diacylglycerol-LD-PS pool + Pi | cytosol | 3.1.3.4 | PLPP1 or LPIN2 or PLPPR2 or PLPPR4 or PLPPR3 or LPIN3 or LPIN1 or PLPP2 or PLPP5 or PLPP3 or PLPP4 | 8403799, 9370313
MAR04627 | ethanolamine-phosphate + SAM → H+ + N-methylethanolamine-phosphate + SAH | cytosol | 2.1.1.103 | CYP27A1 | 2403362 Closed in the default model.
MAR04838 | N-methylethanolamine-phosphate + SAM → 2 H+ + phosphodimethylethanolamine + SAH | cytosol | 2.1.1.103 | CYP27A1 | 2403362 Closed in the default model.
MAR04839 | phosphodimethylethanolamine + SAM → phosphocholine + SAH | cytosol | 2.1.1.103 | CYP27A1 | 2403362 Closed in the default model.
MAR00590 | 1-acylglycerol-3P pool + acyl-CoA pool → CoA + phosphatidate-LD-PE pool | cytosol | 2.3.1.51 | ABHD5 or AGPAT4 or MBOAT2 or AGPAT5 or AGPAT3 or AGPAT2 or MBOAT1 or LCLAT1 or AGPAT1 | 16620771
MAR00591 | 1-acylglycerol-3P pool + acyl-CoA pool → CoA + phosphatidate-LD-PS pool | cytosol | 2.3.1.51 | ABHD5 or AGPAT4 or MBOAT2 or AGPAT5 or AGPAT3 or AGPAT2 or MBOAT1 or LCLAT1 or AGPAT1 | 16620771
MAR00592 | 1-acylglycerol-3P pool + acyl-CoA pool → CoA + phosphatidate-LD-PI pool | cytosol | 2.3.1.51 | ABHD5 or AGPAT4 or MBOAT2 or AGPAT5 or AGPAT3 or AGPAT2 or MBOAT1 or LCLAT1 or AGPAT1 | 16620771
MAR00600 | H2O + phosphatidate-LD-PI pool → 1,2-diacylglycerol-LD-PI pool + Pi | cytosol | 3.1.3.4 | PLPP1 or LPIN2 or PLPPR2 or PLPPR4 or PLPPR3 or LPIN3 or LPIN1 or PLPP2 or PLPP5 or PLPP3 or PLPP4 | 8403799, 9370313 Closed in the default model.
MAR00607 | CDP-diacylglycerol-LD-PI pool + PPi ⇌ CTP + H+ + phosphatidate-LD-PI pool | cytosol | 2.7.7.41 | CDS2 or CDS1 | 1330695, 9370329
Phosphatidate Cytidylyltransferase | CTP + H+ + phosphatidate-LD-PI pool → CDP-diacylglycerol-LD-PI pool + PPi | cytosol | 2.7.7.41 | CDS2 or CDS1 | - Closed in the default model.
MAR00610 | CDP-diacylglycerol-LD-PI pool + inositol → CMP + H+ + PI pool | cytosol | 2.7.8.11 | CDIPT | 9370331
MAR00593 | 1-acylglycerol-3P pool + acyl-CoA pool → CoA + phosphatidate-LD-SM pool | cytosol | 2.3.1.51 | ABHD5 or AGPAT4 or MBOAT2 or AGPAT5 or AGPAT3 or AGPAT2 or MBOAT1 or LCLAT1 or AGPAT1 | 16620771
MAR00601 | H2O + phosphatidate-LD-SM pool → 1,2-diacylglycerol-LD-SM pool + Pi | cytosol | 3.1.3.4 | PLPP1 or LPIN2 or PLPPR2 or PLPPR4 or PLPPR3 or LPIN3 or LPIN1 or PLPP2 or PLPP5 or PLPP3 or PLPP4 | 8403799, 9370313
MAR00594 | 1-acylglycerol-3P-bile-PC pool + acyl-CoA-bile-PC pool → CoA + phosphatidate-bile-PC pool | cytosol | 2.3.1.51 | ABHD5 or AGPAT4 or MBOAT2 or AGPAT5 or AGPAT3 or AGPAT2 or MBOAT1 or LCLAT1 or AGPAT1 | 16620771
MAR00602 | H2O + phosphatidate-bile-PC pool → 1,2-diacylglycerol-bile-PC pool + Pi | cytosol | 3.1.3.4 | PLPP1 or LPIN2 or PLPPR2 or PLPPR4 or PLPPR3 or LPIN3 or LPIN1 or PLPP2 or PLPP5 or PLPP3 or PLPP4 | 15258914, 17463059
MAR00613 | CDP-diacylglycerol-LD-PI pool + inositol → CMP + H+ + PI pool | endoplasmic reticulum | 2.7.8.11 | CDIPT | 9370331
MAR07591 | NADP+ + 1-acylglycerol-3P pool ⇌ acylglycerone-phosphate + H+ + NADPH | cytosol | 1.1.1.2 | AKR1A1 | 7669785
MAR07594 | acylglycerone-phosphate + Hydroxy Alkyl Chain → alkyl-glycerone-3-phosphate + H+ + fatty acid pool | peroxisome | 2.5.1.26 | AGPS | -
MAR07612 | 2-acetyl-1-alkyl-sn-glycero-3-phosphocholine + H2O → 1-organyl-2-lyso-sn-glycero-3-phosphocholine + acetate + H+ | extracellular | 3.1.1.47 | PLA2G7 | - Closed in the default model.
MAR07755 | ATP + glycerone → ADP + DHAP + H+ | extracellular | 2.7.1.29 | TKFC | -
MAR08362 | acetylcholine + CoA → acetyl-CoA + choline | nucleus | 2.3.1.6 | CHAT | - Closed in the default model.
MAR08421 | acetylcholine + H2O → acetate + choline + H+ | extracellular | 3.1.1.7, 3.1.1.8 | ACHE or BCHE | - Closed in the default model.
MAR08519 | 2-acetyl-1-alkyl-sn-glycero-3-phosphocholine + H2O → 1-alkyl-2-lysoglycerol-3-phosphocholine + acetate + H+ | extracellular | 3.1.1.47 | PLA2G7 | - Closed in the default model.
MAR08522 | 1-radyl-2-acyl-sn-glycero-3-phosphocholine + H2O → 1-alkyl-2-lysoglycerol-3-phosphocholine + H+ + fatty acid pool | cytosol | - | - | -
MAR08521 | 1-alkyl-2-lysoglycerol-3-phosphocholine + acetyl-CoA → 2-acetyl-1-alkyl-sn-glycero-3-phosphocholine + CoA | cytosol | - | LPCAT2 or LPCAT1 or LPCAT4 | - Closed in the default model.
MAR07611 | 2-acetyl-1-alkyl-sn-glycero-3-phosphocholine + H2O → 1-organyl-2-lyso-sn-glycero-3-phosphocholine + acetate + H+ | cytosol | 3.1.1.47 | PAFAH1B1 or PAFAH1B3 or PAFAH2 or ASPG or PAFAH1B2 | - Closed in the default model.
MAR07613 | 1-organyl-2-lyso-sn-glycero-3-phosphocholine + acetyl-CoA → 2-acetyl-1-alkyl-sn-glycero-3-phosphocholine + CoA | cytosol | 2.3.1.67 | LPCAT2 or LPCAT1 | - Closed in the default model.
MAR08518 | 2-acetyl-1-alkyl-sn-glycero-3-phosphocholine + H2O → 1-alkyl-2-lysoglycerol-3-phosphocholine + acetate + H+ | cytosol | 3.1.1.47 | PAFAH1B1 or PAFAH1B3 or PAFAH2 or ASPG or PAFAH1B2 | - Closed in the default model.
RE3378C | 1-alkyl-2-lysoglycerol-3-phosphocholine + H2O → choline + H+ + 1-Alkyl-Sn-Glycerol 3-Phosphate | cytosol | 1.14.14.1 | - | - Closed in the default model.
RE3039C | acetyl-CoA + 1-Alkyl-Sn-Glycerol 3-Phosphate ⇌ CoA + 1-Alkyl-2-Acetyl-Sn-Glycerol 3-Phosphate | cytosol | - | - | -
Alkylacetylglycerophosphatase | H2O + 1-Alkyl-2-Acetyl-Sn-Glycerol 3-Phosphate ⇌ 1-alkyl-2-acetyl-sn-glycerol + Pi | cytosol | 3.1.3.59 | - | 8786821
MAR08523 | H2O + PC-LD pool → choline + H+ + phosphatidate-LD-PC pool | Golgi apparatus | 3.1.4.4 | PLD1 or PLD3 or PLD2 or PLD4 | - Closed in the default model.
Phosphatidate Cytidylyltransferase | CTP + H+ + phosphatidate-LD-PI pool → PPi + CDP-diacylglycerol-LD-PI pool | mitochondria | 2.7.7.41 | CDS2 or CDS1 | - Closed in the default model.
Diacylglycerol Phosphate Kinase (Homo Sapiens) | 1,2-diacylglycerol-LD-TAG pool + ATP ⇌ ADP + H+ + phosphatidate-LD-TAG pool | nucleus | 2.7.1.107 | DGKZ or DGKI | -
Phosphatidylethanolamine N-Methyltransferase | PE-LD pool + 3 SAM → 3 H+ + PC-LD pool + 3 SAH | endoplasmic reticulum | 2.1.1.17 | PEMT | 9989271
MAR08525 | H2O + PC-LD pool → choline + H+ + phosphatidate-LD-PC pool | endoplasmic reticulum | 3.1.4.4 | PLD1 or PLD3 or PLD2 or PLD4 | - Closed in the default model.
Phosphatidylserine Decarboxylase | H+ + PS-LD pool → CO2 + PE-LD pool | mitochondria | 4.1.1.65 | PISD | 15052331, 9370338
Phosphatidylethanolamine N-Methyltransferase | PE-LD pool + 3 SAM → 3 H+ + 3 SAH + PC-LD pool | mitochondria | 2.1.1.17 | PEMT | 9989271
Choline Phosphatase | H2O + PC-LD pool → choline + H+ + phosphatidate-LD-PC pool | mitochondria | 3.1.4.4 | PLD1 | 11481335, 8530346 Closed in the default model.
Alcohol Dehydrogenase (NADP+) | alkyl-glycerone-3-phosphate + H+ + NADPH → NADP+ + 1-Alkyl-Sn-Glycerol 3-Phosphate | cytosol | 1.1.1.2 | AKR1A1 | 3615425